Pathway: Metabolic pathways - Parasphingorhabdus halotolerans (part 3 of 6)
KEGG pathway phao01100
Organism: Parasphingorhabdus halotolerans (Prokaryotes > Bacteria > Alphaproteobacteria > Parasphingorhabdus)
Projected from a reference pathway through KEGG orthologs, so not all of it need apply to this organism.

Citrate cycle (TCA cycle, Krebs cycle) (module M00009, partly present)
(7) Succinyl-CoA <=> Succinate. Reaction R00405 (sucD, sucC), as in step 4 of module M00011.
(8) Succinate <=> Fumarate. Reaction R02164 (HF685_04250, HF685_10035, sdhC, sdhD), as in step 5 of module M00011.
(9) Fumarate <=> (S)-Malate. Reaction R01082 (HF685_07105, fumC), as in step 6 of module M00011.
(10) (S)-Malate <=> Oxaloacetate. Reaction R00342 (mdh), as in step 7 of module M00011.

Reductive citrate cycle (Arnon-Buchanan cycle) (module M00173, partly present)
(1) Acetyl-CoA <=> Pyruvate. 2 Reduced ferredoxin + Acetyl-CoA + CO2 + 2 H+ <=> 2 Oxidized ferredoxin + Pyruvate + CoA (R01196, EC 1.2.7.11). Catalysed by 2-oxoglutarate/2-oxoacid ferredoxin oxidoreductase subunit alpha: HF685_00280; 2-oxoglutarate/2-oxoacid ferredoxin oxidoreductase subunit beta: HF685_00285.
(2) Pyruvate <=> Phosphoenolpyruvate. Reaction R00206 (HF685_02985), as in step 2 of module M00169.
(3) Phosphoenolpyruvate <=> Oxaloacetate. Orthophosphate + Oxaloacetate <=> H2O + Phosphoenolpyruvate + CO2 (R00345, EC 4.1.1.31). Catalysed by phosphoenolpyruvate carboxylase: ppc (HF685_14915).
(4) Oxaloacetate <=> (S)-Malate. Reaction R00342 (mdh), as in step 7 of module M00011.
(5) (S)-Malate <=> Fumarate. Reaction R01082 (HF685_07105, fumC), as in step 6 of module M00011.
(6) Fumarate <=> Succinate. Reaction R02164 (HF685_04250, HF685_10035, sdhC, sdhD), as in step 5 of module M00011.
(7) Succinate <=> Succinyl-CoA. Reaction R00405 (sucD, sucC), as in step 4 of module M00011.
(8) Succinyl-CoA <=> 2-Oxoglutarate. Reaction R01197 (HF685_00280, HF685_00285), as in the alternative to steps 1-2 of module M00011.
(9) 2-Oxoglutarate <=> Isocitrate. Reaction R00267 (HF685_15990), as in step 3 of module M00009.
(10) Isocitrate <=> cis-Aconitate. Reaction R01900. No gene is listed for this step.
(11) cis-Aconitate <=> Citrate. Reaction R01325. No gene is listed for this step.
(12) Citrate <=> (3S)-Citryl-CoA. Reaction R01322. No gene is listed for this step.
(13) (3S)-Citryl-CoA <=> Oxaloacetate + Acetyl-CoA. Reaction R00354. No gene is listed for this step.

Riboflavin biosynthesis, plants and bacteria, GTP => riboflavin/FMN/FAD (module M00125, partly present)
(1) GTP <=> 2,5-Diamino-6-(5-phospho-D-ribosylamino)pyrimidin-4(3H)-one. GTP + 4 H2O <=> Formate + 2,5-Diamino-6-(5-phospho-D-ribosylamino)pyrimidin-4(3H)-one + 2 Orthophosphate (R00425, EC 3.5.4.25). Catalysed by GTP cyclohydrolase II: ribA (HF685_07395); 3,4-dihydroxy 2-butanone 4-phosphate synthase / GTP cyclohydrolase II: ribB (HF685_12310).
(2) 2,5-Diamino-6-(5-phospho-D-ribosylamino)pyrimidin-4(3H)-one <=> 5-Amino-6-(5'-phosphoribosylamino)uracil. 2,5-Diamino-6-(5-phospho-D-ribosylamino)pyrimidin-4(3H)-one + H2O <=> 5-Amino-6-(5'-phosphoribosylamino)uracil + Ammonia (R03459, EC 3.5.4.26). Catalysed by diaminohydroxyphosphoribosylaminopyrimidine deaminase / 5-amino-6-(5-phosphoribosylamino)uracil reductase: ribD (HF685_10925).
(3) 5-Amino-6-(5'-phosphoribosylamino)uracil <=> 5-Amino-6-(5'-phospho-D-ribitylamino)uracil. 5-Amino-6-(5'-phospho-D-ribitylamino)uracil + NADP+ <=> 5-Amino-6-(5'-phosphoribosylamino)uracil + NADPH + H+ (R03458, EC 1.1.1.193). Catalysed by diaminohydroxyphosphoribosylaminopyrimidine deaminase / 5-amino-6-(5-phosphoribosylamino)uracil reductase: ribD.
(4) 5-Amino-6-(5'-phospho-D-ribitylamino)uracil <=> 5-Amino-6-(1-D-ribitylamino)uracil. Reaction R07280. No gene is listed for this step.
(5) New starting compound: D-Ribulose 5-phosphate <=> L-3,4-Dihydroxybutan-2-one 4-phosphate. D-Ribulose 5-phosphate <=> L-3,4-Dihydroxybutan-2-one 4-phosphate + Formate (R07281, EC 4.1.99.12). Catalysed by 3,4-dihydroxy 2-butanone 4-phosphate synthase / GTP cyclohydrolase II: ribB.
(6) 5-Amino-6-(1-D-ribitylamino)uracil + L-3,4-Dihydroxybutan-2-one 4-phosphate <=> 6,7-Dimethyl-8-(D-ribityl)lumazine. 5-Amino-6-(1-D-ribitylamino)uracil + L-3,4-Dihydroxybutan-2-one 4-phosphate <=> 6,7-Dimethyl-8-(D-ribityl)lumazine + 2 H2O + Orthophosphate (R04457, EC 2.5.1.78). Catalysed by 6,7-dimethyl-8-ribityllumazine synthase: HF685_12305.
(7) 6,7-Dimethyl-8-(D-ribityl)lumazine <=> Riboflavin. 2 6,7-Dimethyl-8-(D-ribityl)lumazine <=> Riboflavin + 5-Amino-6-(1-D-ribitylamino)uracil (R00066, EC 2.5.1.9). Catalysed by riboflavin synthase: HF685_10930.
(8) Riboflavin <=> FMN. ATP + Riboflavin <=> ADP + FMN (R00549, EC 2.7.1.26). Catalysed by riboflavin kinase / FMN adenylyltransferase: HF685_12415.
(9) FMN <=> FAD. ATP + FMN <=> Diphosphate + FAD (R00161, EC 2.7.7.2). Catalysed by riboflavin kinase / FMN adenylyltransferase: HF685_12415.

Pentose phosphate pathway (Pentose phosphate cycle) (module M00004, partly present)
(1) beta-D-Glucose 6-phosphate <=> D-Glucono-1,5-lactone 6-phosphate. Reaction R02736 or R10907. No gene is listed for this step.
(2) D-Glucono-1,5-lactone 6-phosphate <=> 6-Phospho-D-gluconate. D-Glucono-1,5-lactone 6-phosphate + H2O <=> 6-Phospho-D-gluconate (R02035, EC 3.1.1.31). Catalysed by 6-phosphogluconolactonase: HF685_12180.
(3) 6-Phospho-D-gluconate <=> D-Ribulose 5-phosphate. Reaction R01528 or R10221. No gene is listed for this step.
(4) D-Ribulose 5-phosphate <=> D-Xylulose 5-phosphate. Reaction R01529 (HF685_12380), as in step 4 of module M00007.
(5) From the product of step 3: D-Ribulose 5-phosphate <=> D-Ribose 5-phosphate. Reaction R01056 (rpiB), as in step 5 of module M00007.
(6) D-Ribose 5-phosphate + D-Xylulose 5-phosphate <=> Sedoheptulose 7-phosphate + D-Glyceraldehyde 3-phosphate. Reaction R01641 (tkt), as in step 3 of module M00007.
(7) Sedoheptulose 7-phosphate + D-Glyceraldehyde 3-phosphate <=> D-Erythrose 4-phosphate + D-Fructose 6-phosphate. Reaction R08575 (fsa), as in step 2 of module M00007.
(8) D-Erythrose 4-phosphate + D-Xylulose 5-phosphate <=> D-Fructose 6-phosphate + D-Glyceraldehyde 3-phosphate. Reaction R01067 (tkt), as in step 1 of module M00007.
(9) D-Fructose 6-phosphate <=> alpha-D-Glucose 6-phosphate. alpha-D-Glucose 6-phosphate <=> D-Fructose 6-phosphate (R13199, EC 5.3.1.9). Catalysed by glucose-6-phosphate isomerase: pgi (HF685_02370).
(10) alpha-D-Glucose 6-phosphate <=> beta-D-Glucose 6-phosphate (R02739, EC 5.3.1.9). Catalysed by glucose-6-phosphate isomerase: pgi.

Glycolysis (Embden-Meyerhof pathway), glucose => pyruvate (module M00001, partly present)
(1) alpha-D-Glucose <=> alpha-D-Glucose 6-phosphate. ATP + alpha-D-Glucose <=> ADP + alpha-D-Glucose 6-phosphate (R01786, EC 2.7.1.2). Catalysed by glucokinase: glk (HF685_15390).
(2) alpha-D-Glucose 6-phosphate <=> D-Fructose 6-phosphate. Reaction R13199 (pgi), as in step 9 of module M00004.
(3) D-Fructose 6-phosphate <=> D-Fructose 1,6-bisphosphate. ATP + D-Fructose 6-phosphate <=> ADP + D-Fructose 1,6-bisphosphate (R00756, EC 2.7.1.11). Catalysed by ATP-dependent phosphofructokinase / diphosphate-dependent phosphofructokinase: HF685_00475.
(4) D-Fructose 1,6-bisphosphate <=> Glycerone phosphate + D-Glyceraldehyde 3-phosphate. Reaction R01068 (HF685_01085), as in step 5 of module M00165.
(5) Glycerone phosphate <=> D-Glyceraldehyde 3-phosphate. Reaction R01015 (HF685_01295), as in step 4 of module M00165.
(6) D-Glyceraldehyde 3-phosphate <=> 3-Phospho-D-glyceroyl phosphate. Reaction R01061 (gap), as in step 3 of module M00165.
(7) 3-Phospho-D-glyceroyl phosphate <=> 3-Phospho-D-glycerate. Reaction R01512 (HF685_01080), as in step 2 of module M00165.
(8) 3-Phospho-D-glycerate <=> 2-Phospho-D-glycerate. 2-Phospho-D-glycerate <=> 3-Phospho-D-glycerate (R01518, EC 5.4.2.11). Catalysed by 2,3-bisphosphoglycerate-dependent phosphoglycerate mutase: gpmA (HF685_12445).
(9) 2-Phospho-D-glycerate <=> Phosphoenolpyruvate. Reaction R00658. No gene is listed for this step.
(10) Phosphoenolpyruvate <=> Pyruvate. Reaction R00200. No gene is listed for this step.

Heme biosynthesis, plants and bacteria, glutamate => heme (module M00121, partly present)
(1) L-Glutamate <=> L-Glutamyl-tRNA(Glu). tRNA(Glu) + L-Glutamate + ATP <=> L-Glutamyl-tRNA(Glu) + Diphosphate + AMP (R05578, EC 6.1.1.17). Catalysed by glutamyl-tRNA synthetase: HF685_01240.
(2) L-Glutamyl-tRNA(Glu) <=> (S)-4-Amino-5-oxopentanoate. Reaction R04109. No gene is listed for this step.
(3) (S)-4-Amino-5-oxopentanoate <=> 5-Aminolevulinate. Reaction R02272. No gene is listed for this step.
(4) 5-Aminolevulinate <=> Porphobilinogen. 2 5-Aminolevulinate <=> Porphobilinogen + 2 H2O (R00036, EC 4.2.1.24). Catalysed by porphobilinogen synthase: hemB (HF685_12825).
(5) Porphobilinogen <=> Hydroxymethylbilane. 4 Porphobilinogen + H2O <=> Hydroxymethylbilane + 4 Ammonia (R00084, EC 2.5.1.61). Catalysed by hydroxymethylbilane synthase: hemC (HF685_13910).
(6) Hydroxymethylbilane <=> Uroporphyrinogen III. Hydroxymethylbilane <=> Uroporphyrinogen III + H2O (R03165, EC 4.2.1.75). Catalysed by uroporphyrinogen-III synthase: HF685_13915.
(7) Uroporphyrinogen III <=> Coproporphyrinogen III. Uroporphyrinogen III <=> Coproporphyrinogen III + 4 CO2 (R03197, EC 4.1.1.37). Catalysed by uroporphyrinogen decarboxylase: HF685_10565.
(8) Coproporphyrinogen III <=> Protoporphyrinogen IX. Coproporphyrinogen III + Oxygen <=> Protoporphyrinogen IX + 2 CO2 + 2 H2O (R03220, EC 1.3.3.3). Catalysed by coproporphyrinogen III oxidase: hemF (HF685_03430).
(9) Protoporphyrinogen IX <=> Protoporphyrin. Protoporphyrinogen IX + 3 Acceptor <=> Protoporphyrin + 3 Reduced acceptor (R12605, EC 1.3.99.-). Catalysed by protoporphyrinogen IX oxidase: HF685_10570.
(10) Protoporphyrin <=> Heme. Protoporphyrin + Fe2+ <=> Heme + 2 H+ (R00310, EC 4.98.1.1). Catalysed by protoporphyrin/coproporphyrin ferrochelatase: HF685_15095.

C5 isoprenoid biosynthesis, non-mevalonate pathway (module M00096, partly present)
(1) D-Glyceraldehyde 3-phosphate + Pyruvate <=> 1-Deoxy-D-xylulose 5-phosphate. Pyruvate + D-Glyceraldehyde 3-phosphate <=> 1-Deoxy-D-xylulose 5-phosphate + CO2 (R05636, EC 2.2.1.7). Catalysed by 1-deoxy-D-xylulose-5-phosphate synthase: HF685_10090.
(2) 1-Deoxy-D-xylulose 5-phosphate <=> 2-C-Methyl-D-erythritol 4-phosphate. 2-C-Methyl-D-erythritol 4-phosphate + NADP+ <=> 1-Deoxy-D-xylulose 5-phosphate + NADPH + H+ (R05688, EC 1.1.1.267). Catalysed by 1-deoxy-D-xylulose-5-phosphate reductoisomerase: HF685_00015.
(3) 2-C-Methyl-D-erythritol 4-phosphate <=> 4-(Cytidine 5'-diphospho)-2-C-methyl-D-erythritol. 2-C-Methyl-D-erythritol 4-phosphate + CTP <=> 4-(Cytidine 5'-diphospho)-2-C-methyl-D-erythritol + Diphosphate (R05633, EC 2.7.7.60). Catalysed by 2-C-methyl-D-erythritol 4-phosphate cytidylyltransferase / 2-C-methyl-D-erythritol 2,4-cyclodiphosphate synthase: HF685_01975.
(4) 4-(Cytidine 5'-diphospho)-2-C-methyl-D-erythritol <=> 2-Phospho-4-(cytidine 5'-diphospho)-2-C-methyl-D-erythritol. 4-(Cytidine 5'-diphospho)-2-C-methyl-D-erythritol + ATP <=> 2-Phospho-4-(cytidine 5'-diphospho)-2-C-methyl-D-erythritol + ADP (R05634, EC 2.7.1.148). Catalysed by 4-diphosphocytidyl-2-C-methyl-D-erythritol kinase: HF685_02485.
(5) 2-Phospho-4-(cytidine 5'-diphospho)-2-C-methyl-D-erythritol <=> 2-C-Methyl-D-erythritol 2,4-cyclodiphosphate. 2-Phospho-4-(cytidine 5'-diphospho)-2-C-methyl-D-erythritol <=> 2-C-Methyl-D-erythritol 2,4-cyclodiphosphate + CMP (R05637, EC 4.6.1.12). Catalysed by 2-C-methyl-D-erythritol 4-phosphate cytidylyltransferase / 2-C-methyl-D-erythritol 2,4-cyclodiphosphate synthase: HF685_01975.
(6) 2-C-Methyl-D-erythritol 2,4-cyclodiphosphate <=> 1-Hydroxy-2-methyl-2-butenyl 4-diphosphate. 2-C-Methyl-D-erythritol 2,4-cyclodiphosphate + 2 Reduced ferredoxin <=> 1-Hydroxy-2-methyl-2-butenyl 4-diphosphate + H2O + 2 Oxidized ferredoxin (R08689, EC 1.17.7.1). Catalysed by (E)-4-hydroxy-3-methylbut-2-enyl-diphosphate synthase: ispG (HF685_13725). Alternatively: 1-Hydroxy-2-methyl-2-butenyl 4-diphosphate + H2O + Oxidized flavodoxin <=> 2-C-Methyl-D-erythritol 2,4-cyclodiphosphate + Reduced flavodoxin (R10859, EC 1.17.7.3). Catalysed by (E)-4-hydroxy-3-methylbut-2-enyl-diphosphate synthase: ispG.
(7) 1-Hydroxy-2-methyl-2-butenyl 4-diphosphate <=> Isopentenyl diphosphate. 1-Hydroxy-2-methyl-2-butenyl 4-diphosphate + 2 Reduced ferredoxin + 2 H+ <=> Isopentenyl diphosphate + 2 Oxidized ferredoxin + H2O (R05884, EC 1.17.7.4). Catalysed by 4-hydroxy-3-methylbut-2-en-1-yl diphosphate reductase: ispH (HF685_06950).
(8) Isopentenyl diphosphate <=> Dimethylallyl diphosphate. Reaction R01123. No gene is listed for this step.

Pimeloyl-ACP biosynthesis, BioC-BioH pathway, malonyl-ACP => pimeloyl-ACP (module M00572, partly present)
(1) Malonyl-[acyl-carrier protein] <=> Malonyl-[acp] methyl ester. Reaction R09543. No gene is listed for this step.
(2) Malonyl-[acp] methyl ester <=> 3-Ketoglutaryl-[acp] methyl ester. Malonyl-[acp] methyl ester + Malonyl-[acyl-carrier protein] <=> 3-Ketoglutaryl-[acp] methyl ester + CO2 + Acyl-carrier protein (R10115, EC 2.3.1.179). Catalysed by 3-oxoacyl-[acyl-carrier-protein] synthase II: fabF.
(3) 3-Ketoglutaryl-[acp] methyl ester <=> 3-Hydroxyglutaryl-[acp] methyl ester. 3-Ketoglutaryl-[acp] methyl ester + NADPH + H+ <=> 3-Hydroxyglutaryl-[acp] methyl ester + NADP+ (R10116, EC 1.1.1.100). Catalysed by 3-oxoacyl-[acyl-carrier protein] reductase: fabG, HF685_04265, HF685_05410, HF685_05605, HF685_07095, HF685_09530, HF685_09545, HF685_12140.
(4) 3-Hydroxyglutaryl-[acp] methyl ester <=> Enoylglutaryl-[acp] methyl ester. 3-Hydroxyglutaryl-[acp] methyl ester <=> Enoylglutaryl-[acp] methyl ester + H2O (R10117, EC 4.2.1.59). Catalysed by 3-hydroxyacyl-[acyl-carrier-protein] dehydratase: fabZ.
(5) Enoylglutaryl-[acp] methyl ester <=> Glutaryl-[acp] methyl ester. Enoylglutaryl-[acp] methyl ester + NADPH + H+ <=> Glutaryl-[acp] methyl ester + NADP+ (R10118, EC 1.3.1.10). Catalysed by enoyl-[acyl-carrier protein] reductase I: fabI.
(6) Glutaryl-[acp] methyl ester <=> 3-Ketopimeloyl-[acp] methyl ester. Glutaryl-[acp] methyl ester + Malonyl-[acyl-carrier protein] <=> 3-Ketopimeloyl-[acp] methyl ester + CO2 + Acyl-carrier protein (R10119, EC 2.3.1.179). Catalysed by 3-oxoacyl-[acyl-carrier-protein] synthase II: fabF.
(7) 3-Ketopimeloyl-[acp] methyl ester <=> 3-Hydroxypimeloyl-[acp] methyl ester. 3-Ketopimeloyl-[acp] methyl ester + NADPH + H+ <=> 3-Hydroxypimeloyl-[acp] methyl ester + NADP+ (R10120, EC 1.1.1.100). Catalysed by 3-oxoacyl-[acyl-carrier protein] reductase: fabG, HF685_04265, HF685_05410, HF685_05605, HF685_07095, HF685_09530, HF685_09545, HF685_12140.
(8) 3-Hydroxypimeloyl-[acp] methyl ester <=> Enoylpimeloyl-[acp] methyl ester. 3-Hydroxypimeloyl-[acp] methyl ester <=> Enoylpimeloyl-[acp] methyl ester + H2O (R10121, EC 4.2.1.59). Catalysed by 3-hydroxyacyl-[acyl-carrier-protein] dehydratase: fabZ.
(9) Enoylpimeloyl-[acp] methyl ester <=> Pimeloyl-[acyl-carrier protein] methyl ester. Enoylpimeloyl-[acp] methyl ester + NADPH + H+ <=> Pimeloyl-[acyl-carrier protein] methyl ester + NADP+ (R10122, EC 1.3.1.10). Catalysed by enoyl-[acyl-carrier protein] reductase I: fabI.
(10) Pimeloyl-[acyl-carrier protein] methyl ester <=> Pimeloyl-[acyl-carrier protein]. Reaction R09725. No gene is listed for this step.

Leucine degradation, leucine => acetoacetate + acetyl-CoA (module M00036, partly present)
(1) L-Leucine <=> 4-Methyl-2-oxopentanoate. L-Leucine + 2-Oxoglutarate <=> 4-Methyl-2-oxopentanoate + L-Glutamate (R01090, EC 2.6.1.42). Catalysed by branched-chain amino acid aminotransferase: HF685_02260, HF685_14530.
(2) 4-Methyl-2-oxopentanoate + Enzyme N6-(lipoyl)lysine => [Dihydrolipoyllysine-residue (2-methylpropanoyl)transferase] S-(3-methylbutanoyl)dihydrolipoyllysine. 4-Methyl-2-oxopentanoate + Thiamin diphosphate <=> 3-Methyl-1-hydroxybutyl-ThPP + CO2 (R07601, EC 1.2.4.4). Catalysed by 2-oxoisovalerate dehydrogenase E1 component subunit alpha: HF685_01005; 2-oxoisovalerate dehydrogenase E1 component subunit beta: HF685_01010. Then: 3-Methyl-1-hydroxybutyl-ThPP + Enzyme N6-(lipoyl)lysine <=> [Dihydrolipoyllysine-residue (2-methylpropanoyl)transferase] S-(3-methylbutanoyl)dihydrolipoyllysine + Thiamin diphosphate (R07602, EC 1.2.4.4). Catalysed by 2-oxoisovalerate dehydrogenase E1 component subunit alpha: HF685_01005; 2-oxoisovalerate dehydrogenase E1 component subunit beta: HF685_01010.
(3) [Dihydrolipoyllysine-residue (2-methylpropanoyl)transferase] S-(3-methylbutanoyl)dihydrolipoyllysine <=> 3-Methylbutanoyl-CoA + Enzyme N6-(dihydrolipoyl)lysine. 3-Methylbutanoyl-CoA + Enzyme N6-(dihydrolipoyl)lysine <=> CoA + [Dihydrolipoyllysine-residue (2-methylpropanoyl)transferase] S-(3-methylbutanoyl)dihydrolipoyllysine (R04097, EC 2.3.1.168). Catalysed by 2-oxoisovalerate dehydrogenase E2 component (dihydrolipoyl transacylase): HF685_01015.
(4) Enzyme N6-(dihydrolipoyl)lysine <=> Enzyme N6-(lipoyl)lysine. Reaction R07618 (lpdA), as in step 3 of module M00011.
(5) From the product of step 3: 3-Methylbutanoyl-CoA <=> 3-Methylcrotonyl-CoA. 3-Methylbutanoyl-CoA + FAD <=> 3-Methylcrotonyl-CoA + FADH2 (R04095, EC 1.3.8.4, 1.3.8.7). Catalysed by acyl-CoA dehydrogenase: HF685_02935, HF685_07785, HF685_07800, HF685_08765, HF685_11865, HF685_12150, HF685_13365; isovaleryl-CoA dehydrogenase: HF685_06050.
(6) 3-Methylcrotonyl-CoA <=> 3-Methylglutaconyl-CoA. Reaction R04138. No gene is listed for this step.
(7) 3-Methylglutaconyl-CoA <=> (S)-3-Hydroxy-3-methylglutaryl-CoA. Reaction R02085. No gene is listed for this step.
(8) (S)-3-Hydroxy-3-methylglutaryl-CoA <=> Acetoacetate. (S)-3-Hydroxy-3-methylglutaryl-CoA <=> Acetyl-CoA + Acetoacetate (R01360, EC 4.1.3.4). Catalysed by hydroxymethylglutaryl-CoA lyase: HF685_09625.

Methionine biosynthesis, aspartate => homoserine => methionine (module M00017, partly present)
(1) L-Aspartate <=> 4-Phospho-L-aspartate. Reaction R00480 (HF685_11590), as in step 1 of module M00016.
(2) 4-Phospho-L-aspartate <=> L-Aspartate 4-semialdehyde. Reaction R02291 (HF685_02560), as in step 2 of module M00016.
(3) L-Aspartate 4-semialdehyde <=> L-Homoserine. Reaction R01773 (HF685_14470), as in step 3 of module M00018. Alternatively: Reaction R01775 (HF685_14470), as in step 3 of module M00018.
(4) L-Homoserine <=> O-Succinyl-L-homoserine. Reaction R01777. No gene is listed for this step.
(5) O-Succinyl-L-homoserine <=> L-Cystathionine. Reaction R03260. No gene is listed for this step.
(6) From the product of step 3: L-Homoserine <=> O-Phospho-L-homoserine. Reaction R01771 (thrB), as in step 4 of module M00018.
(7) O-Phospho-L-homoserine <=> L-Cystathionine. Reaction R13363. No gene is listed for this step.
(8) L-Cystathionine <=> L-Homocysteine. L-Cystathionine + H2O <=> L-Homocysteine + Ammonia + Pyruvate (R01286, EC 4.4.1.13). Catalysed by cysteine-S-conjugate beta-lyase: metC (HF685_15015).
(9) L-Homocysteine <=> L-Methionine. 5-Methyltetrahydrofolate + L-Homocysteine <=> Tetrahydrofolate + L-Methionine (R00946, EC 2.1.1.13). Catalysed by 5-methyltetrahydrofolate--homocysteine methyltransferase: HF685_07515, metH (HF685_07520).

PreQ1 biosynthesis, GTP => 7-Aminomethyl-7-deazaguanine (module M00988, partly present)
(1) GTP <=> Formamidopyrimidine nucleoside triphosphate. Reaction R00428 (folE), as in step 1 of module M00126.
(2) Formamidopyrimidine nucleoside triphosphate <=> 2,5-Diaminopyrimidine nucleoside triphosphate. Reaction R05046 (folE), as in step 2 of module M00126.
(3) 2,5-Diaminopyrimidine nucleoside triphosphate <=> 2,5-Diamino-6-(5'-triphosphoryl-3',4'-trihydroxy-2'-oxopentyl)-amino-4-oxopyrimidine. Reaction R05048 (folE), as in step 3 of module M00126.
(4) 2,5-Diamino-6-(5'-triphosphoryl-3',4'-trihydroxy-2'-oxopentyl)-amino-4-oxopyrimidine <=> 7,8-Dihydroneopterin 3'-triphosphate. Reaction R04639 (folE), as in step 4 of module M00126.
(5) 7,8-Dihydroneopterin 3'-triphosphate <=> 6-Carboxy-5,6,7,8-tetrahydropterin. Reaction R09959. No gene is listed for this step.
(6) 6-Carboxy-5,6,7,8-tetrahydropterin <=> 7-Carboxy-7-carbaguanine. 6-Carboxy-5,6,7,8-tetrahydropterin <=> 7-Carboxy-7-carbaguanine + Ammonia (R10002, EC 4.3.99.3). Catalysed by 7-carboxy-7-deazaguanine synthase: queE (HF685_03455).
(7) 7-Carboxy-7-carbaguanine <=> 7-Cyano-7-carbaguanine. 2 ATP + Ammonia + 7-Carboxy-7-carbaguanine <=> 2 AMP + 2 Diphosphate + 7-Cyano-7-carbaguanine (R09978, EC 6.3.4.20). Catalysed by 7-cyano-7-deazaguanine synthase: queC (HF685_03460).
(8) 7-Cyano-7-carbaguanine <=> 7-Aminomethyl-7-carbaguanine. 7-Aminomethyl-7-carbaguanine + 2 NADP+ <=> 7-Cyano-7-carbaguanine + 2 NADPH + 2 H+ (R07605, EC 1.7.1.13). Catalysed by 7-cyano-7-deazaguanine reductase: queF (HF685_15040).

De novo pyrimidine biosynthesis, glutamine (+ PRPP) => UMP (module M00051, partly present)
(1) L-Glutamine <=> Carbamoyl phosphate. 2 ATP + L-Glutamine + HCO3- + H2O <=> 2 ADP + Orthophosphate + L-Glutamate + Carbamoyl phosphate (R00575, EC 6.3.5.5). Catalysed by carbamoyl-phosphate synthase small subunit: carA (HF685_01730).
(2) Carbamoyl phosphate <=> N-Carbamoyl-L-aspartate. Carbamoyl phosphate + L-Aspartate <=> Orthophosphate + N-Carbamoyl-L-aspartate (R01397, EC 2.1.3.2). Catalysed by aspartate carbamoyltransferase catalytic subunit: HF685_02810.
(3) N-Carbamoyl-L-aspartate <=> (S)-Dihydroorotate. (S)-Dihydroorotate + H2O <=> N-Carbamoyl-L-aspartate (R01993, EC 3.5.2.3). Catalysed by dihydroorotase: HF685_02815, pyrC (HF685_11340).
(4) (S)-Dihydroorotate <=> Orotate. (S)-Dihydroorotate + Quinone <=> Orotate + Hydroquinone (R01868, EC 1.3.5.2). Catalysed by dihydroorotate dehydrogenase: HF685_06055.
(5) Orotate + 5-Phospho-alpha-D-ribose 1-diphosphate <=> Orotidine 5'-phosphate. Orotidine 5'-phosphate + Diphosphate <=> Orotate + 5-Phospho-alpha-D-ribose 1-diphosphate (R01870, EC 2.4.2.10). Catalysed by orotate phosphoribosyltransferase: HF685_14705.
(6) Orotidine 5'-phosphate <=> UMP. Orotidine 5'-phosphate <=> UMP + CO2 (R00965, EC 4.1.1.23). Catalysed by orotidine-5'-phosphate decarboxylase: pyrF (HF685_00460).

Ubiquinone biosynthesis, prokaryotes, chorismate (+ polyprenyl-PP) => ubiquinol (module M00117, partly present)
(1) Chorismate <=> 4-Hydroxybenzoate. Reaction R01302. No gene is listed for this step.
(2) 4-Hydroxybenzoate + all-trans-Polyprenyl diphosphate <=> 4-Hydroxy-3-polyprenylbenzoate. all-trans-Polyprenyl diphosphate + 4-Hydroxybenzoate <=> 4-Hydroxy-3-polyprenylbenzoate + Diphosphate (R05000, EC 2.5.1.39). Catalysed by 4-hydroxybenzoate polyprenyltransferase: HF685_05800.
(3) 4-Hydroxy-3-polyprenylbenzoate <=> 2-Polyprenylphenol. Reaction R04985. No gene is listed for this step.
(4) 2-Polyprenylphenol <=> 2-Polyprenyl-6-hydroxyphenol. Reaction R08768. No gene is listed for this step.
(5) 2-Polyprenyl-6-hydroxyphenol <=> 2-Polyprenyl-6-methoxyphenol. 2-Polyprenyl-6-hydroxyphenol + S-Adenosyl-L-methionine <=> 2-Polyprenyl-6-methoxyphenol + S-Adenosyl-L-homocysteine (R08769, EC 2.1.1.222). Catalysed by 2-polyprenyl-6-hydroxyphenyl methylase / 3-demethylubiquinone-9 3-methyltransferase: ubiG (HF685_11595).
(6) 2-Polyprenyl-6-methoxyphenol <=> 2-Methoxy-6-all-trans-polyprenyl-1,4-benzoquinol. 2-Polyprenyl-6-methoxyphenol + Oxygen <=> 2-Methoxy-6-all-trans-polyprenyl-1,4-benzoquinol + H2O (R12658, EC 1.14.13.-). Catalysed by 2-octaprenyl-6-methoxyphenol hydroxylase: HF685_07375.
(7) 2-Methoxy-6-all-trans-polyprenyl-1,4-benzoquinol <=> 5-Methoxy-2-methyl-3-(all-trans-polyprenyl)benzene-1,4-diol. S-Adenosyl-L-methionine + 2-Methoxy-6-all-trans-polyprenyl-1,4-benzoquinol <=> S-Adenosyl-L-homocysteine + 5-Methoxy-2-methyl-3-(all-trans-polyprenyl)benzene-1,4-diol (R09737, EC 2.1.1.201). Catalysed by demethylmenaquinone methyltransferase / 2-methoxy-6-polyprenyl-1,4-benzoquinol methylase: HF685_09245.
(8) 5-Methoxy-2-methyl-3-(all-trans-polyprenyl)benzene-1,4-diol <=> 3-Demethylubiquinol. 5-Methoxy-2-methyl-3-(all-trans-polyprenyl)benzene-1,4-diol + Reduced acceptor + Oxygen <=> 3-Demethylubiquinol + Acceptor + H2O (R12067, EC 1.14.99.60). Catalysed by 3-demethoxyubiquinol 3-hydroxylase: HF685_11560.
(9) 3-Demethylubiquinol <=> Ubiquinol. S-Adenosyl-L-methionine + 3-Demethylubiquinol <=> S-Adenosyl-L-homocysteine + Ubiquinol (R12657, EC 2.1.1.64). Catalysed by 2-polyprenyl-6-hydroxyphenyl methylase / 3-demethylubiquinone-9 3-methyltransferase: ubiG.

Siroheme biosynthesis, glutamyl-tRNA => siroheme (module M00846, partly present)
(1) L-Glutamyl-tRNA(Glu) <=> (S)-4-Amino-5-oxopentanoate. Reaction R04109. No gene is listed for this step.
(2) (S)-4-Amino-5-oxopentanoate <=> 5-Aminolevulinate. Reaction R02272. No gene is listed for this step.
(3) 5-Aminolevulinate <=> Porphobilinogen. Reaction R00036 (hemB), as in step 4 of module M00121.
(4) Porphobilinogen <=> Hydroxymethylbilane. Reaction R00084 (hemC), as in step 5 of module M00121.
(5) Hydroxymethylbilane <=> Uroporphyrinogen III. Reaction R03165 (HF685_13915), as in step 6 of module M00121.
(6) Uroporphyrinogen III <=> Precorrin 2. 2 S-Adenosyl-L-methionine + Uroporphyrinogen III <=> 2 S-Adenosyl-L-homocysteine + Precorrin 2 (R03194, EC 2.1.1.107). Catalysed by uroporphyrin-III C-methyltransferase / precorrin-2 dehydrogenase / sirohydrochlorin ferrochelatase: HF685_09190; uroporphyrin-III C-methyltransferase: cobA (HF685_03970).
(7) Precorrin 2 <=> Sirohydrochlorin. Precorrin 2 + NAD+ <=> Sirohydrochlorin + NADH + H+ (R03947, EC 1.3.1.76). Catalysed by uroporphyrin-III C-methyltransferase / precorrin-2 dehydrogenase / sirohydrochlorin ferrochelatase: HF685_09190.
(8) Sirohydrochlorin <=> Siroheme. Siroheme + 2 H+ <=> Fe2+ + Sirohydrochlorin (R02864, EC 4.99.1.4). Catalysed by uroporphyrin-III C-methyltransferase / precorrin-2 dehydrogenase / sirohydrochlorin ferrochelatase: HF685_09190.

Adenine ribonucleotide degradation, AMP => Urate (module M00958, partly present)
(1) AMP <=> IMP. Reaction R00181. No gene is listed for this step.
(2) IMP <=> Inosine. IMP + H2O <=> Inosine + Orthophosphate (R01126, EC 3.1.3.5). Catalysed by 5'/3'-nucleotidase: surE (HF685_14625).
(3) From the substrate of step 1: AMP <=> Adenosine. AMP + H2O <=> Adenosine + Orthophosphate (R00183, EC 3.1.3.5). Catalysed by 5'/3'-nucleotidase: surE.
(4) Adenosine <=> Inosine. Adenosine + H2O <=> Inosine + Ammonia (R01560, EC 3.5.4.4). Catalysed by purine-nucleoside/S-methyl-5'-thioadenosine phosphorylase / adenosine deaminase: pgeF (HF685_05180).
(5) Inosine <=> Hypoxanthine. Inosine + Orthophosphate <=> Hypoxanthine + alpha-D-Ribose 1-phosphate (R01863, EC 2.4.2.1). Catalysed by purine-nucleoside/S-methyl-5'-thioadenosine phosphorylase / adenosine deaminase: pgeF.
(6) Hypoxanthine <=> Xanthine. Hypoxanthine + NAD+ + H2O <=> Xanthine + NADH + H+ (R01768, EC 1.17.1.4). Catalysed by xanthine dehydrogenase molybdenum-binding subunit: HF685_09615.
(7) Xanthine <=> Urate. Xanthine + NAD+ + H2O <=> Urate + NADH + H+ (R02103, EC 1.17.1.4). Catalysed by xanthine dehydrogenase molybdenum-binding subunit: HF685_09615.

Thiamine biosynthesis, prokaryotes, AIR (+ DXP/tyrosine) => TMP/TPP (module M00127, partly present)
(1) Sulfur-carrier protein <=> Adenylyl-[sulfur-carrier protein]. Reaction R07459. No gene is listed for this step.
(2) Adenylyl-[sulfur-carrier protein] <=> Thiocarboxy-[sulfur-carrier protein]. Reaction R07461. No gene is listed for this step.
(3) New starting compound: L-Tyrosine <=> Iminoglycine. Reaction R10246. No gene is listed for this step.
(4) 1-Deoxy-D-xylulose 5-phosphate + Iminoglycine + Thiocarboxy-[sulfur-carrier protein] <=> 2-[(2R,5Z)-2-Carboxy-4-methylthiazol-5(2H)-ylidene]ethyl phosphate. 1-Deoxy-D-xylulose 5-phosphate + Iminoglycine + Thiocarboxy-[sulfur-carrier protein] <=> 2-[(2R,5Z)-2-Carboxy-4-methylthiazol-5(2H)-ylidene]ethyl phosphate + Sulfur-carrier protein + 2 H2O (R10247, EC 2.8.1.10). Catalysed by thiazole synthase: thiS (HF685_12715).
(5) 2-[(2R,5Z)-2-Carboxy-4-methylthiazol-5(2H)-ylidene]ethyl phosphate <=> 2-(2-Carboxy-4-methylthiazol-5-yl)ethyl phosphate. Reaction R09977. No gene is listed for this step.
(6) New starting compound: Aminoimidazole ribotide <=> 4-Amino-2-methyl-5-(phosphooxymethyl)pyrimidine. Aminoimidazole ribotide + S-Adenosyl-L-methionine <=> 4-Amino-2-methyl-5-(phosphooxymethyl)pyrimidine + 5'-Deoxyadenosine + L-Methionine + Formate + CO (R03472, EC 4.1.99.17). Catalysed by phosphomethylpyrimidine synthase: thiC (HF685_04870).
(7) 4-Amino-2-methyl-5-(phosphooxymethyl)pyrimidine <=> 4-Amino-5-hydroxymethyl-2-methylpyrimidine diphosphate. ATP + 4-Amino-2-methyl-5-(phosphooxymethyl)pyrimidine <=> ADP + 4-Amino-5-hydroxymethyl-2-methylpyrimidine diphosphate (R04509, EC 2.7.4.7). Catalysed by hydroxymethylpyrimidine/phosphomethylpyrimidine kinase: thiD (HF685_04120).
(8) 4-Amino-5-hydroxymethyl-2-methylpyrimidine diphosphate + 2-(2-Carboxy-4-methylthiazol-5-yl)ethyl phosphate <=> Thiamin monophosphate. 4-Amino-5-hydroxymethyl-2-methylpyrimidine diphosphate + 2-(2-Carboxy-4-methylthiazol-5-yl)ethyl phosphate <=> Thiamin monophosphate + Diphosphate + CO2 (R10712, EC 2.5.1.3). Catalysed by thiamine-phosphate pyrophosphorylase: HF685_01090, HF685_10445.
(9) Thiamin monophosphate <=> Thiamin diphosphate. ATP + Thiamin monophosphate <=> ADP + Thiamin diphosphate (R00617, EC 2.7.4.16). Catalysed by thiamine-monophosphate kinase: thiL (HF685_01620).

Pyridoxal phosphate biosynthesis, erythrose-4P => pyridoxal-P (module M00124, partly present)
(1) D-Erythrose 4-phosphate <=> 4-Phospho-D-erythronate. Reaction R01825. No gene is listed for this step.
(2) 4-Phospho-D-erythronate <=> 2-Oxo-3-hydroxy-4-phosphobutanoate. Reaction R04210. No gene is listed for this step.
(3) 2-Oxo-3-hydroxy-4-phosphobutanoate <=> O-Phospho-4-hydroxy-L-threonine. O-Phospho-4-hydroxy-L-threonine + 2-Oxoglutarate <=> 2-Oxo-3-hydroxy-4-phosphobutanoate + L-Glutamate (R05085, EC 2.6.1.52). Catalysed by phosphoserine aminotransferase: HF685_09810.
(4) O-Phospho-4-hydroxy-L-threonine <=> 2-Amino-3-oxo-4-phosphonooxybutyrate. O-Phospho-4-hydroxy-L-threonine + NAD+ <=> 2-Amino-3-oxo-4-phosphonooxybutyrate + NADH + H+ (R05681, EC 1.1.1.262). Catalysed by 4-hydroxythreonine-4-phosphate dehydrogenase: pdxA (HF685_15800).
(5) 2-Amino-3-oxo-4-phosphonooxybutyrate <=> 3-Amino-2-oxopropyl phosphate. 2-Amino-3-oxo-4-phosphonooxybutyrate <=> 3-Amino-2-oxopropyl phosphate + CO2 (R07406, EC 1.1.1.262). Catalysed by 4-hydroxythreonine-4-phosphate dehydrogenase: pdxA.
(6) 3-Amino-2-oxopropyl phosphate <=> Pyridoxine phosphate. 3-Amino-2-oxopropyl phosphate + 1-Deoxy-D-xylulose 5-phosphate <=> Pyridoxine phosphate + Orthophosphate + 2 H2O (R05838, EC 2.6.99.2). Catalysed by pyridoxine 5-phosphate synthase: HF685_14700.
(7) Pyridoxine phosphate <=> Pyridoxal phosphate. Pyridoxine phosphate + Oxygen <=> Hydrogen peroxide + Pyridoxal phosphate (R00278, EC 1.4.3.5). Catalysed by pyridoxamine 5'-phosphate oxidase: HF685_01935, pdxH (HF685_09745).

Phenylacetate degradation, phenylaxetate => acetyl-CoA/succinyl-CoA (module M00878, partly present)
(1) Phenylacetic acid <=> Phenylacetyl-CoA. ATP + Phenylacetic acid + CoA <=> AMP + Diphosphate + Phenylacetyl-CoA (R02539, EC 6.2.1.30). Catalysed by phenylacetate-CoA ligase: HF685_09460.
(2) Phenylacetyl-CoA <=> 2-(1,2-Epoxy-1,2-dihydrophenyl)acetyl-CoA. Reaction R09838. No gene is listed for this step.
(3) 2-(1,2-Epoxy-1,2-dihydrophenyl)acetyl-CoA <=> 2-Oxepin-2(3H)-ylideneacetyl-CoA (R09837, EC 5.3.3.18). Catalysed by 2-(1,2-epoxy-1,2-dihydrophenyl)acetyl-CoA isomerase: HF685_02335.
(4) 2-Oxepin-2(3H)-ylideneacetyl-CoA <=> 3-Oxo-5,6-dehydrosuberyl-CoA semialdehyde. Reaction R09836. No gene is listed for this step.
(5) 3-Oxo-5,6-dehydrosuberyl-CoA semialdehyde <=> 3-Oxo-5,6-dehydrosuberyl-CoA. Reaction R09820. No gene is listed for this step.
(6) 3-Oxo-5,6-dehydrosuberyl-CoA <=> 5-Carboxy-2-pentenoyl-CoA. 3-Oxo-5,6-dehydrosuberyl-CoA + CoA <=> 5-Carboxy-2-pentenoyl-CoA + Acetyl-CoA (R09839, EC 2.3.1.223). Catalysed by 2-(1,2-epoxy-1,2-dihydrophenyl)acetyl-CoA isomerase: HF685_02335.
(7) 5-Carboxy-2-pentenoyl-CoA <=> (3S)-3-Hydroxyadipyl-CoA. 5-Carboxy-2-pentenoyl-CoA + H2O <=> (3S)-3-Hydroxyadipyl-CoA (R06942, EC 4.2.1.17). Catalysed by enoyl-CoA hydratase: HF685_06630; 3-hydroxyacyl-CoA dehydrogenase / enoyl-CoA hydratase / 3-hydroxybutyryl-CoA epimerase: HF685_10685.
(8) (3S)-3-Hydroxyadipyl-CoA <=> 3-Oxoadipyl-CoA. (3S)-3-Hydroxyadipyl-CoA + NAD+ <=> 3-Oxoadipyl-CoA + NADH + H+ (R06941, EC 1.1.1.157, 1.1.1.35). Catalysed by 3-hydroxybutyryl-CoA dehydrogenase: HF685_14965; 3-hydroxyacyl-CoA dehydrogenase / enoyl-CoA hydratase / 3-hydroxybutyryl-CoA epimerase: HF685_10685.
(9) 3-Oxoadipyl-CoA <=> Succinyl-CoA. Reaction R00829. No gene is listed for this step.

Pyrimidine ribonucleotide biosynthesis, UMP => UDP/UTP,CDP/CTP (module M00052, partly present)
(1) UMP <=> UDP. Reaction R00158. No gene is listed for this step.
(2) UDP <=> UTP. ATP + UDP <=> ADP + UTP (R00156, EC 2.7.4.6). Catalysed by nucleoside-diphosphate kinase: ndk.
(3) UTP <=> CTP. ATP + UTP + Ammonia <=> ADP + Orthophosphate + CTP (R00571, EC 6.3.4.2). Catalysed by CTP synthase: HF685_01315. Alternatively: ATP + UTP + L-Glutamine + H2O <=> ADP + Orthophosphate + CTP + L-Glutamate (R00573, EC 6.3.4.2). Catalysed by CTP synthase: HF685_01315.
(4) CTP <=> CDP. ATP + CDP <=> ADP + CTP (R00570, EC 2.7.4.6). Catalysed by nucleoside-diphosphate kinase: ndk.

Tyrosine degradation, tyrosine => homogentisate (module M00044, partly present)
(1) L-Tyrosine <=> 3-(4-Hydroxyphenyl)pyruvate. L-Tyrosine + 2-Oxoglutarate <=> 3-(4-Hydroxyphenyl)pyruvate + L-Glutamate (R00734, EC 2.6.1.1, 2.6.1.9). Catalysed by aspartate aminotransferase: HF685_06150; histidinol-phosphate aminotransferase: HF685_10815.
(2) 3-(4-Hydroxyphenyl)pyruvate <=> Homogentisate. 3-(4-Hydroxyphenyl)pyruvate + Oxygen <=> Homogentisate + CO2 (R02521, EC 1.13.11.27). Catalysed by 4-hydroxyphenylpyruvate dioxygenase: hppD (HF685_12265).
(3) Homogentisate <=> 4-Maleylacetoacetate. Reaction R02519. No gene is listed for this step.
(4) 4-Maleylacetoacetate <=> 4-Fumarylacetoacetate (R03181, EC 5.2.1.2). Catalysed by maleylacetoacetate isomerase: maiA (HF685_07025).
(5) 4-Fumarylacetoacetate <=> Acetoacetate + Fumarate. Acetoacetate + Fumarate <=> 4-Fumarylacetoacetate + H2O (R01364, EC 3.7.1.2). Catalysed by fumarylacetoacetate (FAA) hydrolase: HF685_12255.

Glyoxylate cycle (module M00012, partly present)
(1) Acetyl-CoA + Oxaloacetate <=> Citrate. Reaction R00351 (HF685_01235), as in step 1 of module M00009.
(2) Citrate <=> cis-Aconitate. Reaction R01325. No gene is listed for this step.
(3) cis-Aconitate <=> Isocitrate. Reaction R01900. No gene is listed for this step.
(4) Isocitrate <=> Glyoxylate. Isocitrate <=> Succinate + Glyoxylate (R00479, EC 4.1.3.1). Catalysed by isocitrate/methylisocitrate lyase: HF685_04805.
(5) Acetyl-CoA + Glyoxylate <=> (S)-Malate. (S)-Malate + CoA <=> Acetyl-CoA + H2O + Glyoxylate (R00472, EC 2.3.3.9). Catalysed by malate synthase: HF685_15790.
